C5-Branched dibasic acid metabolism - Bacillus subtilis subsp. subtilis JH642
KEGG pathway bsul00660
Organism: Bacillus subtilis subsp. subtilis JH642 (Prokaryotes > Bacteria > Bacilli > Bacillus)
Derived from the reference map by orthology, which does not show that the pathway is active here.
Class: Metabolism > Carbohydrate metabolism

Isoleucine biosynthesis, pyruvate => 2-oxobutanoate (module M00535, partly present):
1) Pyruvate => (R)-2-Methylmalate. Reaction R07399. No gene is listed for this step.
2) (R)-2-Methylmalate <=> 2-Methylmaleate. (R)-2-Methylmalate <=> 2-Methylmaleate + H2O (R03896, EC 4.2.1.35). Catalysed by 3-isopropylmalate/(R)-2-methylmalate dehydratase large subunit: leuC (BSUA_03013); 3-isopropylmalate/(R)-2-methylmalate dehydratase small subunit: leuD (BSUA_03012).
3) 2-Methylmaleate <=> D-erythro-3-Methylmalate. 2-Methylmaleate + H2O <=> D-erythro-3-Methylmalate (R03898, EC 4.2.1.35). Catalysed by 3-isopropylmalate/(R)-2-methylmalate dehydratase large subunit: leuC; 3-isopropylmalate/(R)-2-methylmalate dehydratase small subunit: leuD.
4) D-erythro-3-Methylmalate <=> 2-Oxobutanoate. 2-Oxobutanoate + CO2 + NADH + H+ <=> D-erythro-3-Methylmalate + NAD+ (R00994, EC 1.1.1.85). Catalysed by 3-isopropylmalate dehydrogenase: leuB (BSUA_03014).

Further reactions:
- Pyruvate => (S)-2-Acetolactate. (S)-2-Acetolactate + CO2 <=> 2 Pyruvate (R00226, EC 2.2.1.6). Catalysed by acetolactate synthase I/II/III large subunit: ilvB (BSUA_03018), alsS (BSUA_03834); acetolactate synthase I/III small subunit: ilvH (BSUA_03017).
- (S)-2-Acetolactate => (R)-Acetoin. (S)-2-Acetolactate <=> (R)-Acetoin + CO2 (R02948, EC 4.1.1.5). Catalysed by acetolactate decarboxylase: alsD (BSUA_03833).
- Itaconate <=> Itaconyl-CoA. ATP + Itaconate + CoA <=> ADP + Orthophosphate + Itaconyl-CoA (R02404, EC 6.2.1.5). Catalysed by succinyl-CoA synthetase alpha subunit: sucD (BSUA_01741); succinyl-CoA synthetase beta subunit: sucC (BSUA_01740).
